Th2_Cell_SpecificModel (HelikarLab/COMO): Leukotriene metabolism
Organism: Homo sapiens
3 reactions and 11 genes.

1. Carbonyl Reductase (NADPH) (HMR_1102), EC 1.1.1.184
   Leukotriene B4 + Nicotinamide Adenine Dinucleotide Phosphate => 12-Oxo-Leukotriene B4 + Proton + Nicotinamide Adenine Dinucleotide Phosphate - Reduced  (mitochondrion)
   Genes: DHRS4 or CBR1 or CBR3

2. Alcohol Dehydrogenase (HMR_1129), EC 1.1.1.1
   W-Hydroxyl Leukotriene B4 + Nicotinamide Adenine Dinucleotide <=> 20-Oxo-Leukotriene B4 + Proton + Nicotinamide Adenine Dinucleotide - Reduced  (cytoplasm)
   Genes: ADHFE1 or ADH6 or ADH1A or ADH7 or ADH1B or ADH5 or ADH4 or ADH1C

3. Carbonyl Reductase (NADPH) (HMR_1280), EC 1.1.1.184
   10,11-Dihydro-12-Epi-Leukotriene B4 + Nicotinamide Adenine Dinucleotide Phosphate <=> 10,11-Dihydro-12-Oxo-Ltb4 + Proton + Nicotinamide Adenine Dinucleotide Phosphate - Reduced  (cytoplasm)
   Genes: DHRS4 or CBR1 or CBR3